Path2Models BMID000000141550: Carbon fixation in photosynthetic organisms
Organism: Carboxydothermus hydrogenoformans (strain Z-2901 / DSM 6008)
17 reactions and 26 genes.
The model assigns no subsystems; reactions are grouped by the KEGG pathway of their KEGG reaction, so a group may be only a fragment of its pathway. Arrows are two-way because the pipeline did not curate directions.

1. D-fructose-1,6-bisphosphate D-glyceraldehyde-3-phosphate-lyase (glycerone-phosphate-forming) (MNXR2184_i), EC 4.1.2.13
   D-fructofuranose 1,6-bisphosphate(4-) ⇌ D-glyceraldehyde 3-phosphate + glycerone phosphate  (intracellular)
   Genes: CHY_0128 or CHY_1039 or MetaCyc_GJCN_128_MONOMER

2. D-glyceraldehyde-3-phosphate:NAD+ oxidoreductase (phosphorylating) (MNXR2549_i), EC 1.2.1.12, 1.2.1.13, 1.2.1.59
   H(+) + NADH(2-) + 3-phosphonato-D-glyceroyl phosphate(4-) ⇌ D-glyceraldehyde 3-phosphate + NAD(+) + phosphate  (intracellular)
   Genes: CHY_0280 or MetaCyc_GJCN_281_MONOMER

3. D-glyceraldehyde-3-phosphate aldose-ketose-isomerase (MNXR5115_i), EC 5.3.1.1
   glycerone phosphate ⇌ D-glyceraldehyde 3-phosphate  (intracellular)
   Genes: CHY_0282 or MetaCyc_GJCN_283_MONOMER

4. Sedoheptulose-7-phosphate:D-glyceraldehyde-3-phosphate glycolaldehyde transferase (MNXR56324_i), EC 2.2.1.1
   sedoheptulose 7-phosphate(2-) + D-glyceraldehyde 3-phosphate ⇌ D-xylulose 5-phosphate(2-) + D-ribose 5-phosphate  (intracellular)
   Genes: CHY_0165 or CHY_0166

5. D-ribose-5-phosphate aldose-ketose-isomerase (MNXR55894_i), EC 5.3.1.20, 5.3.1.6
   D-ribulose 5-phosphate(2-) ⇌ D-ribose 5-phosphate  (intracellular)
   Genes: CHY_2558 or MetaCyc_GJCN_2557_MONOMER

6. D-Ribulose-5-phosphate 3-epimerase (MNXR4653_i), EC 5.1.3.1
   D-xylulose 5-phosphate(2-) ⇌ D-ribulose 5-phosphate(2-)  (intracellular)
   Genes: CHY_1476 or MetaCyc_GJCN_1475_MONOMER

7. D-Fructose 6-phosphate:D-glyceraldehyde-3-phosphate glycolaldehyde transferase (MNXR35646_i), EC 2.2.1.1
   D-xylulose 5-phosphate(2-) + D-erythrose 4-phosphate(2-) ⇌ D-glyceraldehyde 3-phosphate + beta-D-fructofuranose 6-phosphate(2-)  (intracellular)
   Genes: CHY_0165 or CHY_0166

8. D-glyceraldehyde-3-phosphate:NADP+ oxidoreductase (phosphorylating) (MNXR2550_i), EC 1.2.1.13, 1.2.1.59
   H(+) + 3-phosphonato-D-glyceroyl phosphate(4-) + NADPH ⇌ NADP(+) + D-glyceraldehyde 3-phosphate + phosphate  (intracellular)
   Genes: CHY_0280 or MetaCyc_GJCN_281_MONOMER

9. D-Xylulose 5-phosphate D-glyceraldehyde-3-phosphate-lyase (adding phosphate; acetyl-phosphate-forming) (MNXR5894_i), EC 4.1.2.22, 4.1.2.9
   H2O + acetyl phosphate(2-) + D-glyceraldehyde 3-phosphate ⇌ D-xylulose 5-phosphate(2-) + phosphate  (intracellular)

10. D-Fructose-1,6-bisphosphate 1-phosphohydrolase (MNXR39683_i), EC 3.1.3.11
   H2O + D-fructofuranose 1,6-bisphosphate(4-) ⇌ beta-D-fructofuranose 6-phosphate(2-) + phosphate  (intracellular)
   Genes: CHY_0787 or CHY_1039 or CHY_1143 or CHY_1349 or MetaCyc_GJCN_787_MONOMER

11. (S)-malate:NAD+ oxidoreductase (decarboxylating) (MNXR3470_i), EC 1.1.1.38, 1.1.1.39, 1.1.1.40, 4.1.1.3
   NAD(+) + (S)-malate ⇌ NADH(2-) + CO(2) + pyruvate  (intracellular)
   Genes: CHY_1369

12. (S)-malate:NAD+ oxidoreductase (MNXR3464_i), EC 1.1.1.299, 1.1.1.37, 1.1.1.38
   H(+) + NADH(2-) + oxaloacetate ⇌ NAD(+) + (S)-malate  (intracellular)

13. ATP:pyruvate,phosphate phosphotransferase (MNXR4389_i), EC 2.7.9.1
   pyruvate + ATP + phosphate ⇌ H(+) + diphosphate(3-) + AMP + phosphoenolpyruvate  (intracellular)
   Genes: CHY_0443 or MetaCyc_GJCN_444_MONOMER

14. L-Alanine:2-oxoglutarate aminotransferase (MNXR32635_i), EC 2.6.1.2
   pyruvate + L-glutamate ⇌ 2-oxoglutarate + L-alanine zwitterion  (intracellular)
   Genes: CHY_0666

15. L-Aspartate:2-oxoglutarate aminotransferase (MNXR32641_i), EC 2.6.1.1
   oxaloacetate + L-glutamate ⇌ 2-oxoglutarate + L-aspartate(1-)  (intracellular)
   Genes: MetaCyc_GJCN_115_MONOMER or MetaCyc_GJCN_1490_MONOMER or MetaCyc_GJCN_1491_MONOMER

16. Sedoheptulose 1,7-bisphosphate D-glyceraldehyde-3-phosphate-lyase (MNXR2186_i), EC 4.1.2.-, 4.1.2.13
   D-erythrose 4-phosphate(2-) + glycerone phosphate ⇌ sedoheptulose 1,7-bisphosphate(4-)  (intracellular)
   Genes: CHY_0128 or CHY_1039

17. ATP:3-phospho-D-glycerate 1-phosphotransferase (MNXR4189_i), EC 2.7.2.3
   3-phosphonato-D-glyceroyl phosphate(4-) + ADP ⇌ 3-phospho-D-glycerate + ATP  (intracellular)
   Genes: CHY_0281 or MetaCyc_GJCN_282_MONOMER

Genes: CHY_0128, CHY_1039, MetaCyc_GJCN_128_MONOMER, CHY_0280, MetaCyc_GJCN_281_MONOMER, CHY_0282, MetaCyc_GJCN_283_MONOMER, CHY_0787, CHY_1143, CHY_1349, MetaCyc_GJCN_787_MONOMER, CHY_0281, MetaCyc_GJCN_282_MONOMER, CHY_0165, CHY_0166, CHY_2558, MetaCyc_GJCN_2557_MONOMER, CHY_1476, MetaCyc_GJCN_1475_MONOMER, CHY_0443, MetaCyc_GJCN_444_MONOMER, CHY_1369, CHY_0666, MetaCyc_GJCN_115_MONOMER, MetaCyc_GJCN_1490_MONOMER, MetaCyc_GJCN_1491_MONOMER